Pathway: Metabolic pathways - Prevotella heparinolytica (part 4 of 5)
KEGG pathway bhf01100
Organism: Prevotella heparinolytica (Prokaryotes > Bacteria > Bacteroidota > Bacteroides)
Projected from a reference pathway through KEGG orthologs, so not all of it need apply to this organism.

## Further reactions
* L-Leucine <=> 4-Methyl-2-oxopentanoate. L-Leucine + 2-Oxoglutarate <=> 4-Methyl-2-oxopentanoate + L-Glutamate (R01090, EC 2.6.1.42). Catalysed by branched-chain amino acid aminotransferase: C3V43_11585.
* Oxaloacetate <=> Phosphoenolpyruvate. ATP + Oxaloacetate <=> ADP + Phosphoenolpyruvate + CO2 (R00341, EC 4.1.1.49). Catalysed by phosphoenolpyruvate carboxykinase (ATP): pckA (C3V43_09100).
* Oxaloacetate <=> L-Aspartate. L-Aspartate + 2-Oxoglutarate <=> Oxaloacetate + L-Glutamate (R00355, EC 2.6.1.1). Catalysed by aspartate aminotransferase: C3V43_01440, C3V43_14640.
* Anthraniloyl-CoA <=> 2-Methylquinolin-4-ol. Anthraniloyl-CoA + 2 Malonyl-CoA <=> 2-Methylquinolin-4-ol + 3 CO2 + 3 CoA (R12049, EC 2.3.1.-). Catalysed by acyl carrier protein: C3V43_10060, C3V43_13570.
* Indoleglycerol phosphate <=> Indole. Indoleglycerol phosphate <=> Indole + D-Glyceraldehyde 3-phosphate (R02340, EC 4.2.1.20). Catalysed by tryptophan synthase alpha chain: C3V43_02760; tryptophan synthase beta chain: trpB; tryptophan synthase beta chain: C3V43_03195.
* 7-Cyano-7-carbaguanine <=> 7-Aminomethyl-7-carbaguanine. 7-Aminomethyl-7-carbaguanine + 2 NADP+ <=> 7-Cyano-7-carbaguanine + 2 NADPH + 2 H+ (R07605, EC 1.7.1.13). Catalysed by 7-cyano-7-deazaguanine reductase: C3V43_12295.
* 2,3,4,5-Tetrahydrodipicolinate <=> LL-2,6-Diaminoheptanedioate. LL-2,6-Diaminoheptanedioate + 2-Oxoglutarate <=> 2,3,4,5-Tetrahydrodipicolinate + L-Glutamate + H2O (R07613, EC 2.6.1.83). Catalysed by LL-diaminopimelate aminotransferase: C3V43_06130.
* Acetate <=> Acetyl-CoA. ATP + Acetate + CoA <=> AMP + Diphosphate + Acetyl-CoA (R00235, EC 6.2.1.1). Catalysed by acetyl-CoA synthetase: C3V43_07950.
* 5,10-Methylenetetrahydrofolate <=> 5-Methyltetrahydrofolate. 5-Methyltetrahydrofolate + NAD+ <=> 5,10-Methylenetetrahydrofolate + NADH + H+ (R07168, EC 1.5.1.54). Catalysed by methylenetetrahydrofolate reductase (NADH): metF (C3V43_07560).
* 4-Phospho-D-erythronate <=> 2-Oxo-3-hydroxy-4-phosphobutanoate. 4-Phospho-D-erythronate + NAD+ <=> 2-Oxo-3-hydroxy-4-phosphobutanoate + NADH + H+ (R04210, EC 1.1.1.290). Catalysed by erythronate-4-phosphate dehydrogenase: C3V43_10070.
* 2-Oxo-3-hydroxy-4-phosphobutanoate <=> O-Phospho-4-hydroxy-L-threonine. O-Phospho-4-hydroxy-L-threonine + 2-Oxoglutarate <=> 2-Oxo-3-hydroxy-4-phosphobutanoate + L-Glutamate (R05085, EC 2.6.1.52). Catalysed by phosphoserine aminotransferase: C3V43_02030.
* 3-Amino-2-oxopropyl phosphate <=> Pyridoxine phosphate. 3-Amino-2-oxopropyl phosphate + 1-Deoxy-D-xylulose 5-phosphate <=> Pyridoxine phosphate + Orthophosphate + 2 H2O (R05838, EC 2.6.99.2). Catalysed by pyridoxine 5-phosphate synthase: C3V43_06215.
* Thiamin monophosphate <=> Thiamine. Thiamin monophosphate + H2O <=> Thiamine + Orthophosphate (R02135, EC 3.1.3.1, 3.1.3.100). Catalysed by alkaline phosphatase: C3V43_06070, C3V43_11030; ribosome biogenesis GTPase / thiamine phosphate phosphatase: rsgA (C3V43_07240).
* Thiamine <=> Thiamin diphosphate. ATP + Thiamine <=> AMP + Thiamin diphosphate (R00619, EC 2.7.6.2). Catalysed by thiamine pyrophosphokinase: C3V43_07395.
* ADP-glucose <=> Amylose. ADP-glucose + Amylose <=> ADP + Amylose (R02421, EC 2.4.1.21). Catalysed by starch synthase: C3V43_05270.
* Amylose <=> Starch (R02110, EC 2.4.1.18). Catalysed by 1,4-alpha-glucan branching enzyme: C3V43_03005.
* (Gal)1 (GlcNAc)2 (S)1 <=> (Gal)1 (GlcNAc)1 (S)1. G13074 + H2O <=> G01391 + N-Acetyl-D-glucosamine (R07809, EC 3.2.1.52). Catalysed by hexosaminidase: C3V43_05335, C3V43_08320, C3V43_08720, C3V43_10280.
* (Gal)1 (GlcNAc)2 (S)2 <=> (Gal)1 (GlcNAc)1 (S)1. G13073 + H2O <=> G01391 + N-Acetyl-D-glucosamine 6-sulfate (R07810, EC 3.2.1.52). Catalysed by hexosaminidase: C3V43_05335, C3V43_08320, C3V43_08720, C3V43_10280.
* UDP-N-acetyl-alpha-D-glucosamine <=> UDP-N-acetyl-3-(1-carboxyvinyl)-D-glucosamine. Phosphoenolpyruvate + UDP-N-acetyl-alpha-D-glucosamine <=> UDP-N-acetyl-3-(1-carboxyvinyl)-D-glucosamine + Orthophosphate (R00660, EC 2.5.1.7). Catalysed by UDP-N-acetylglucosamine 1-carboxyvinyltransferase: murA (C3V43_05535).
* UDP-N-acetyl-3-(1-carboxyvinyl)-D-glucosamine <=> UDP-N-acetylmuramate. UDP-N-acetylmuramate + NAD+ <=> UDP-N-acetyl-3-(1-carboxyvinyl)-D-glucosamine + NADH + H+ (R03191, EC 1.3.1.98). Catalysed by UDP-N-acetylmuramate dehydrogenase: C3V43_12880.
* UDP-N-acetyl-3-(1-carboxyvinyl)-D-glucosamine <=> UDP-N-acetylmuramate. UDP-N-acetylmuramate + NADP+ <=> UDP-N-acetyl-3-(1-carboxyvinyl)-D-glucosamine + NADPH + H+ (R03192, EC 1.3.1.98). Catalysed by UDP-N-acetylmuramate dehydrogenase: C3V43_12880.
* Ammonia <=> L-Glutamine. ATP + L-Glutamate + Ammonia <=> ADP + Orthophosphate + L-Glutamine (R00253, EC 6.3.1.2). Catalysed by glutamine synthetase: C3V43_00730, C3V43_03860.
* (2R)-3-Sulfolactate <=> 3-Sulfopyruvate. (2R)-3-Sulfolactate + NAD+ <=> 3-Sulfopyruvate + NADH + H+ (R07136, EC 1.1.1.37). Catalysed by malate dehydrogenase: mdh.
* N-Acetylornithine <=> L-Ornithine. N-Acetylornithine + H2O <=> Acetate + L-Ornithine (R00669, EC 3.5.1.16). Catalysed by acetylornithine deacetylase: C3V43_10685.
* L-Tyrosine <=> 3-(4-Hydroxyphenyl)pyruvate. L-Tyrosine + 2-Oxoglutarate <=> 3-(4-Hydroxyphenyl)pyruvate + L-Glutamate (R00734, EC 2.6.1.1, 2.6.1.9). Catalysed by aspartate aminotransferase: C3V43_01440, C3V43_14640; histidinol-phosphate aminotransferase: hisC.
* O-Phospho-L-homoserine <=> L-Threonine. O-Phospho-L-homoserine + H2O <=> L-Threonine + Orthophosphate (R01466, EC 4.2.3.1). Catalysed by threonine synthase: C3V43_07430.
* L-Ribulose 5-phosphate <=> D-Xylulose 5-phosphate (R05850, EC 5.1.3.4). Catalysed by L-ribulose-5-phosphate 4-epimerase: araD (C3V43_04845).
* (GalNAc)2 (GlcA)1 (S)1 <=> DWA-2. G13043 + H2O <=> DWA-2 + N-Acetylgalactosamine (R07824, EC 3.2.1.35). Catalysed by hyaluronoglucosaminidase: C3V43_05505.
* L-Serine <=> Pyruvate. L-Serine <=> Pyruvate + Ammonia (R00220, EC 4.3.1.17). Catalysed by L-serine dehydratase: C3V43_02315.
* 8-Amino-7-(carboxyamino)nonanoate <=> Dethiobiotin. 8-Amino-7-(carboxyamino)nonanoate + ATP <=> Dethiobiotin + ADP + Orthophosphate (R12934, EC 6.3.3.3). Catalysed by dethiobiotin synthetase: C3V43_02470.
* 1D-myo-Inositol 3-phosphate <=> myo-Inositol. 1D-myo-Inositol 3-phosphate + H2O <=> myo-Inositol + Orthophosphate (R01187, EC 3.1.3.25). Catalysed by myo-inositol-1(or 4)-monophosphatase: C3V43_08180.
* L-Arginine <=> Agmatine. L-Arginine <=> Agmatine + CO2 (R00566, EC 4.1.1.19). Catalysed by arginine decarboxylase: C3V43_10160.
* 1-Acyl-sn-glycerol 3-phosphate <=> Phosphatidate. Phosphatidate + CoA <=> 1-Acyl-sn-glycerol 3-phosphate + Acyl-CoA (R02241, EC 2.3.1.51). Catalysed by 1-acyl-sn-glycerol-3-phosphate acyltransferase: C3V43_05115.
* (S)-1-Pyrroline-5-carboxylate <=> L-Proline. L-Proline + NAD+ <=> (S)-1-Pyrroline-5-carboxylate + NADH + H+ (R01248, EC 1.5.1.2). Catalysed by pyrroline-5-carboxylate reductase: proC.
* alpha-D-Glucose 6-phosphate <=> D-Glucose 1-phosphate. D-Glucose 1-phosphate <=> alpha-D-Glucose 6-phosphate (R00959, EC 5.4.2.2). Catalysed by phosphoglucomutase: C3V43_13285.
* Pectin <=> Pectate. Pectin + n H2O <=> n Methanol + Pectate (R02362, EC 3.1.1.11). Catalysed by pectinesterase: C3V43_00585, C3V43_00590.
* L-Arogenate <=> L-Phenylalanine. L-Arogenate <=> L-Phenylalanine + H2O + CO2 (R00691, EC 4.2.1.51). Catalysed by prephenate dehydratase: C3V43_06125.
* Nitrite <=> Ammonia. Ammonia + 2 H2O + 6 Ferricytochrome c <=> Nitrite + 6 Ferrocytochrome c + 6 H+ (R05712, EC 1.7.2.2). Catalysed by nitrite reductase (cytochrome c-552): C3V43_12275; cytochrome c nitrite reductase small subunit: nrfH (C3V43_12280).
* UDP-N-acetyl-alpha-D-glucosamine <=> UDP-N-acetyl-D-mannosamine (R00420, EC 5.1.3.14). Catalysed by UDP-N-acetylglucosamine 2-epimerase (non-hydrolysing): C3V43_13485.
* Hexadecanoic acid <=> Palmitoyl-CoA. ATP + Hexadecanoic acid + CoA <=> AMP + Palmitoyl-CoA + Diphosphate (R01280, EC 6.2.1.3). Catalysed by long-chain-fatty-acid---CoA ligase: C3V43_00210, C3V43_02855, C3V43_10695, C3V43_13305.
* D-Ribose 5-phosphate <=> 5-Phospho-alpha-D-ribose 1-diphosphate. ATP + D-Ribose 5-phosphate <=> AMP + 5-Phospho-alpha-D-ribose 1-diphosphate (R01049, EC 2.7.6.1). Catalysed by ribose-phosphate pyrophosphokinase: C3V43_02975.
* 2-Oxoadipate <=> Glutaryl-CoA. 2-Oxoadipate + CoA + NAD+ <=> Glutaryl-CoA + CO2 + NADH + H+ (R01933, EC 1.2.1.-). Catalysed by dihydrolipoyl dehydrogenase: lpdA.
* Malonyl-[acyl-carrier protein] + Hexadecanoyl-[acp] <=> 3-Oxostearoyl-[acp]. Hexadecanoyl-[acp] + Malonyl-[acyl-carrier protein] <=> 3-Oxostearoyl-[acp] + Acyl-carrier protein + CO2 (R07762, EC 2.3.1.179). Catalysed by 3-oxoacyl-[acyl-carrier-protein] synthase II: fabF.
* 3-Oxostearoyl-[acp] <=> (3R)-3-Hydroxyoctadecanoyl-[acyl-carrier protein]. 3-Oxostearoyl-[acp] + NADPH + H+ <=> (3R)-3-Hydroxyoctadecanoyl-[acyl-carrier protein] + NADP+ (R07763, EC 1.1.1.100). Catalysed by 3-oxoacyl-[acyl-carrier protein] reductase: fabG, C3V43_13580.
* (2E)-Octadecenoyl-[acp] <=> Octadecanoyl-[acyl-carrier protein]. (2E)-Octadecenoyl-[acp] + NADH + H+ <=> Octadecanoyl-[acyl-carrier protein] + NAD+ (R07765, EC 1.3.1.9). Catalysed by enoyl-[acyl-carrier protein] reductase I: C3V43_06670; enoyl-[acyl-carrier protein] reductase II: C3V43_13265.
* CoA <=> Acyl-carrier protein. CoA + Apo-[acyl-carrier protein] <=> Adenosine 3',5'-bisphosphate + Acyl-carrier protein (R01625, EC 2.7.8.-). Catalysed by 4'-phosphopantetheinyl transferase: C3V43_02200.
* Propanoyl-CoA <=> Propanoyl phosphate. Propanoyl-CoA + Orthophosphate <=> Propanoyl phosphate + CoA (R00921, EC 2.3.1.8). Catalysed by phosphate acetyltransferase: pta.
* Propanoyl-CoA <=> Succinyl-CoA. Propanoyl-CoA + Succinate <=> Succinyl-CoA + Propanoate (R11773, EC 2.8.3.27). Catalysed by propionyl-CoA:succinyl-CoA transferase: C3V43_08710.
* L-Glutamate <=> L-Glutamine. L-Glutamine + H2O <=> L-Glutamate + Ammonia (R00256, EC 6.3.5.5). Catalysed by carbamoyl-phosphate synthase large subunit: C3V43_02805, C3V43_07635; carbamoyl-phosphate synthase small subunit: C3V43_02810.
* 2-Oxoglutaramate <=> 2-Oxoglutarate. 2-Oxoglutaramate + H2O <=> 2-Oxoglutarate + Ammonia (R00269, EC 3.5.1.3). Catalysed by omega-amidase: C3V43_05035.
* L-Glutamate <=> D-Glutamate (R00260, EC 5.1.1.3). Catalysed by glutamate racemase: murI (C3V43_08010).
* 2-Oxoglutarate <=> L-Glutamate. 2 L-Glutamate + NADP+ <=> L-Glutamine + 2-Oxoglutarate + NADPH + H+ (R00114, EC 1.4.1.13). Catalysed by glutamate synthase (NADPH) small chain: gltA.
* L-Glutamate <=> (S)-1-Pyrroline-5-carboxylate. (S)-1-Pyrroline-5-carboxylate + NAD+ + 2 H2O <=> L-Glutamate + NADH + H+ (R00707, EC 1.2.1.88). Catalysed by RHH-type transcriptional regulator, proline utilization regulon repressor / proline dehydrogenase / delta 1-pyrroline-5-carboxylate dehydrogenase: C3V43_08695.
* (4R)-4-Hydroxy-2-oxoglutarate <=> L-erythro-4-Hydroxyglutamate. L-erythro-4-Hydroxyglutamate + 2-Oxoglutarate <=> (4R)-4-Hydroxy-2-oxoglutarate + L-Glutamate (R05052, EC 2.6.1.1). Catalysed by aspartate aminotransferase: C3V43_01440, C3V43_14640.
* L-erythro-4-Hydroxyglutamate <=> L-1-Pyrroline-3-hydroxy-5-carboxylate. L-1-Pyrroline-3-hydroxy-5-carboxylate + NAD+ + 2 H2O <=> L-erythro-4-Hydroxyglutamate + NADH + H+ (R04444, EC 1.2.1.88). Catalysed by RHH-type transcriptional regulator, proline utilization regulon repressor / proline dehydrogenase / delta 1-pyrroline-5-carboxylate dehydrogenase: C3V43_08695.
* L-erythro-4-Hydroxyglutamate <=> L-1-Pyrroline-3-hydroxy-5-carboxylate. L-1-Pyrroline-3-hydroxy-5-carboxylate + NADP+ + 2 H2O <=> L-erythro-4-Hydroxyglutamate + NADPH + H+ (R04445, EC 1.2.1.88). Catalysed by RHH-type transcriptional regulator, proline utilization regulon repressor / proline dehydrogenase / delta 1-pyrroline-5-carboxylate dehydrogenase: C3V43_08695.
* L-erythro-4-Hydroxyglutamate <=> L-4-Hydroxyglutamate semialdehyde. L-erythro-4-Hydroxyglutamate + NADH + H+ <=> L-4-Hydroxyglutamate semialdehyde + NAD+ + H2O (R05051, EC 1.2.1.88). Catalysed by RHH-type transcriptional regulator, proline utilization regulon repressor / proline dehydrogenase / delta 1-pyrroline-5-carboxylate dehydrogenase: C3V43_08695.
* Pyridoxine <=> Pyridoxine phosphate. ATP + Pyridoxine <=> ADP + Pyridoxine phosphate (R01909, EC 2.7.1.35). Catalysed by pyridoxine kinase: C3V43_01830.
* Glycine <=> L-2-Amino-3-oxobutanoic acid. Acetyl-CoA + Glycine <=> CoA + L-2-Amino-3-oxobutanoic acid (R00371, EC 2.3.1.29). Catalysed by glycine C-acetyltransferase: kbl (C3V43_12865).
* Ammonia <=> Hydroxylamine. Ammonia + NAD+ + H2O <=> Hydroxylamine + NADH + H+ (R00143, EC 1.7.99.1). Catalysed by hydroxylamine reductase: C3V43_10965.
* Acetate <=> Acetyl adenylate. ATP + Acetate <=> Diphosphate + Acetyl adenylate (R00316, EC 6.2.1.1). Catalysed by acetyl-CoA synthetase: C3V43_07950.
* Acetyl adenylate <=> Acetyl-CoA. Acetyl adenylate + CoA <=> AMP + Acetyl-CoA (R00236, EC 6.2.1.1). Catalysed by acetyl-CoA synthetase: C3V43_07950.
* alpha-D-Ribose 1,2-cyclic phosphate 5-phosphate <=> D-Ribose 1,5-bisphosphate. alpha-D-Ribose 1,2-cyclic phosphate 5-phosphate + H2O <=> D-Ribose 1,5-bisphosphate (R10205, EC 3.1.4.55). Catalysed by phosphoribosyl 1,2-cyclic phosphate phosphodiesterase: C3V43_12885.
* Pyruvate <=> (R)-Lactate. (R)-Lactate + Acceptor <=> Pyruvate + Reduced acceptor (R00297, EC 1.1.99.6). Catalysed by D-lactate dehydrogenase: C3V43_10885.
* Pyruvate <=> (R)-Lactate. (R)-Lactate + NAD+ <=> Pyruvate + NADH + H+ (R00704, EC 1.1.1.28). Catalysed by D-lactate dehydrogenase: C3V43_01300.
* Pyruvate <=> L-Cysteine. L-Cysteine + H2O <=> Hydrogen sulfide + Pyruvate + Ammonia (R00782, EC 4.4.1.13). Catalysed by cysteine-S-conjugate beta-lyase: C3V43_05965, C3V43_12860.
* L-Cystine <=> Thiocysteine. L-Cystine + H2O <=> Pyruvate + Ammonia + Thiocysteine (R02408, EC 4.4.1.13). Catalysed by cysteine-S-conjugate beta-lyase: C3V43_05965, C3V43_12860.
* L-Cysteate <=> 3-Sulfopyruvate. L-Cysteate + 2-Oxoglutarate <=> 3-Sulfopyruvate + L-Glutamate (R02433, EC 2.6.1.1). Catalysed by aspartate aminotransferase: C3V43_01440, C3V43_14640.
* D-Alanine <=> D-Alanyl-D-alanine. ATP + 2 D-Alanine <=> ADP + Orthophosphate + D-Alanyl-D-alanine (R01150, EC 6.3.2.4). Catalysed by D-alanine-D-alanine ligase: C3V43_07970.
* 3-Sulfinylpyruvate <=> 3-Sulfino-L-alanine. 3-Sulfino-L-alanine + 2-Oxoglutarate <=> 3-Sulfinylpyruvate + L-Glutamate (R02619, EC 2.6.1.1). Catalysed by aspartate aminotransferase: C3V43_01440, C3V43_14640.
* Mercaptopyruvate <=> L-Cysteine. L-Cysteine + 2-Oxoglutarate <=> Mercaptopyruvate + Glutamate (R00896, EC 2.6.1.1). Catalysed by aspartate aminotransferase: C3V43_01440, C3V43_14640.
* Phosphoenolpyruvate <=> Pyruvate. Nucleoside triphosphate + Pyruvate <=> NDP + Phosphoenolpyruvate (R02320, EC 2.7.1.40). Catalysed by pyruvate kinase: pyk.
* Oxaloacetate <=> L-Aspartate. L-Aspartate + H2O + Oxygen <=> Oxaloacetate + Ammonia + Hydrogen peroxide (R00357, EC 1.4.3.16). Catalysed by L-aspartate oxidase: C3V43_08775.
* Oxaloacetate <=> Pyruvate. Oxaloacetate + 2 Sodium cation <=> Pyruvate + CO2 + 2 Sodium cation (R12212, EC 7.2.4.2). Catalysed by oxaloacetate decarboxylase (Na+ extruding) subunit gamma: C3V43_01155; carboxybiotin decarboxylase: C3V43_01165, C3V43_01470.
* L-Threonine O-3-phosphate <=> D-1-Aminopropan-2-ol O-phosphate. L-Threonine O-3-phosphate <=> D-1-Aminopropan-2-ol O-phosphate + CO2 (R06530, EC 4.1.1.81). Catalysed by threonine-phosphate decarboxylase: C3V43_04175.
* Glyoxylate <=> Glycolate. Glycolate + NAD+ <=> Glyoxylate + NADH + H+ (R00717, EC 1.1.1.29). Catalysed by glycerate dehydrogenase: C3V43_13470.
* 2-Oxoglutarate <=> Succinyl-CoA. 2-Oxoglutarate + CoA + NAD+ <=> Succinyl-CoA + CO2 + NADH + H+ (R08549, EC 1.2.1.105). Catalysed by dihydrolipoyl dehydrogenase: lpdA.
* Mandelonitrile <=> Prunasin. Prunasin + H2O <=> Mandelonitrile + D-Glucose (R02558, EC 3.2.1.21). Catalysed by beta-glucosidase: C3V43_02360, C3V43_06900, C3V43_08985, C3V43_10240, C3V43_10245, C3V43_10840.
* Prunasin <=> Amygdalin. Prunasin + D-Glucose <=> Amygdalin + H2O (R02985, EC 3.2.1.21). Catalysed by beta-glucosidase: C3V43_02360, C3V43_06900, C3V43_08985, C3V43_10240, C3V43_10245, C3V43_10840.
* Quercetin <=> Isoquercitrin. Isoquercitrin + H2O <=> Quercetin + beta-D-Glucose (R13065, EC 3.2.1.21). Catalysed by beta-glucosidase: C3V43_02360, C3V43_06900, C3V43_08985, C3V43_10240, C3V43_10245, C3V43_10840.
* Glycerone phosphate <=> Methylglyoxal. Glycerone phosphate <=> Methylglyoxal + Orthophosphate (R01016, EC 4.2.3.3). Catalysed by methylglyoxal synthase: C3V43_00190.
* D-Fructose 6-phosphate <=> D-Fructose 1,6-bisphosphate. Diphosphate + D-Fructose 6-phosphate <=> Orthophosphate + D-Fructose 1,6-bisphosphate (R00764, EC 2.7.1.90). Catalysed by diphosphate-dependent phosphofructokinase: C3V43_05020; ATP-dependent phosphofructokinase / diphosphate-dependent phosphofructokinase: C3V43_10045.
* GTP <=> Guanosine 3'-diphosphate 5'-triphosphate. ATP + GTP <=> AMP + Guanosine 3'-diphosphate 5'-triphosphate (R00429, EC 2.7.6.5). Catalysed by GTP diphosphokinase / guanosine-3',5'-bis(diphosphate) 3'-diphosphatase: C3V43_00495, C3V43_04250.
* Guanosine 3',5'-bis(diphosphate) <=> GDP. Guanosine 3',5'-bis(diphosphate) + H2O <=> GDP + Diphosphate (R00336, EC 3.1.7.2). Catalysed by GTP diphosphokinase / guanosine-3',5'-bis(diphosphate) 3'-diphosphatase: C3V43_00495, C3V43_04250.
* GDP <=> GTP. GTP + Pyruvate <=> GDP + Phosphoenolpyruvate (R00430, EC 2.7.1.40). Catalysed by pyruvate kinase: pyk.
* GTP <=> 3',5'-Cyclic GMP. GTP <=> 3',5'-Cyclic GMP + Diphosphate (R00434, EC 4.6.1.1). Catalysed by adenylate cyclase: C3V43_10730.
* Guanine <=> GMP. GMP + Diphosphate <=> Guanine + 5-Phospho-alpha-D-ribose 1-diphosphate (R01229, EC 2.4.2.8). Catalysed by hypoxanthine phosphoribosyltransferase: hpt (C3V43_13940).
* Xanthine <=> Xanthosine 5'-phosphate. Xanthosine 5'-phosphate + Diphosphate <=> Xanthine + 5-Phospho-alpha-D-ribose 1-diphosphate (R02142, EC 2.4.2.8). Catalysed by hypoxanthine phosphoribosyltransferase: hpt.
* Xanthosine 5'-phosphate <=> Xanthosine. Xanthosine 5'-phosphate + H2O <=> Xanthosine + Orthophosphate (R02719, EC 3.1.3.5). Catalysed by 5'-nucleotidase: C3V43_14465; 5'/3'-nucleotidase: C3V43_00525.
* Xanthosine <=> Xanthine. Xanthosine + Orthophosphate <=> Xanthine + alpha-D-Ribose 1-phosphate (R02297, EC 2.4.2.1). Catalysed by purine-nucleoside phosphorylase: C3V43_14180.
* dGTP <=> dGMP. dGTP + H2O <=> dGMP + Diphosphate (R01855, EC 3.6.1.-). Catalysed by XTP/dITP diphosphohydrolase: C3V43_09545.
* dGTP <=> Deoxyguanosine. dGTP + H2O <=> Deoxyguanosine + Triphosphate (R01856, EC 3.1.5.1). Catalysed by dGTPase: C3V43_10660.
* Deoxyguanosine <=> dGMP. dGMP + H2O <=> Deoxyguanosine + Orthophosphate (R01968, EC 3.1.3.5). Catalysed by 5'-nucleotidase: C3V43_14465; 5'/3'-nucleotidase: C3V43_00525.
* Deoxyguanosine <=> Guanine. Deoxyguanosine + Orthophosphate <=> Guanine + 2-Deoxy-D-ribose 1-phosphate (R01969, EC 2.4.2.1). Catalysed by purine-nucleoside phosphorylase: C3V43_14180.
* GTP <=> dGTP. GTP + Formate <=> dGTP + CO2 + H2O (R11633, EC 1.1.98.6). Catalysed by ribonucleoside-triphosphate reductase (formate): C3V43_02585.
* Dihydrofolate <=> Folate. Dihydrofolate + NAD+ <=> Folate + NADH + H+ (R02235, EC 1.5.1.3). Catalysed by dihydrofolate reductase: C3V43_05765.
* Folate <=> Tetrahydrofolate. Tetrahydrofolate + 2 NAD+ <=> Folate + 2 NADH + 2 H+ (R00937, EC 1.5.1.3). Catalysed by dihydrofolate reductase: C3V43_05765.
* Tetrahydrofolate <=> 10-Formyltetrahydrofolate. 10-Formyltetrahydrofolate + H2O <=> Formate + Tetrahydrofolate (R00944, EC 3.5.1.10). Catalysed by formyltetrahydrofolate deformylase: purU (C3V43_12800).
* Tetrahydrofolate <=> Folinic acid. Folinic acid + L-Glutamate <=> Tetrahydrofolate + N-Formyl-L-glutamate (R03189, EC 2.1.2.5). Catalysed by glutamate formiminotransferase / 5-formyltetrahydrofolate cyclo-ligase: ftcD.
* Folinic acid <=> 5,10-Methenyltetrahydrofolate. ATP + Folinic acid + H+ <=> ADP + Orthophosphate + 5,10-Methenyltetrahydrofolate (R02301, EC 6.3.3.2). Catalysed by glutamate formiminotransferase / 5-formyltetrahydrofolate cyclo-ligase: ftcD; 5-formyltetrahydrofolate cyclo-ligase: C3V43_05195.
* Tetrahydrofolate <=> 10-Formyltetrahydrofolate. L-Methionyl-tRNA + 10-Formyltetrahydrofolate <=> Tetrahydrofolate + N-Formylmethionyl-tRNA (R03940, EC 2.1.2.9). Catalysed by methionyl-tRNA formyltransferase: C3V43_06030.
* Tetrahydrofolate <=> 5,10-Methenyltetrahydrofolate. 5'-Phosphoribosylglycinamide + 5,10-Methenyltetrahydrofolate + H2O <=> 5'-Phosphoribosyl-N-formylglycinamide + Tetrahydrofolate (R04326, EC 2.1.2.2). Catalysed by phosphoribosylglycinamide formyltransferase 1: purN.
* Folate <=> Tetrahydrofolate. Tetrahydrofolate + 2 NADP+ <=> Folate + 2 NADPH + 2 H+ (R00940, EC 1.5.1.3). Catalysed by dihydrofolate reductase: C3V43_05765.
* Dihydrofolate <=> Folate. Dihydrofolate + NADP+ <=> Folate + NADPH + H+ (R02236, EC 1.5.1.3). Catalysed by dihydrofolate reductase: C3V43_05765.
* L-Methionine <=> Methanethiol. O-Acetyl-L-homoserine + Methanethiol <=> L-Methionine + Acetate (R00651, EC 2.5.1.49). Catalysed by O-acetylhomoserine (thiol)-lyase: C3V43_04760, C3V43_05465.
* AMP <=> Adenine. AMP + H2O <=> Adenine + D-Ribose 5-phosphate (R00182, EC 3.2.2.4). Catalysed by AMP nucleosidase: C3V43_03255.
* Adenosine <=> Adenine. Adenosine + Orthophosphate <=> Adenine + alpha-D-Ribose 1-phosphate (R01561, EC 2.4.2.1). Catalysed by purine-nucleoside phosphorylase: C3V43_14180; purine-nucleoside/S-methyl-5'-thioadenosine phosphorylase / adenosine deaminase: pgeF.
* AMP <=> Adenine. AMP + Diphosphate <=> Adenine + 5-Phospho-alpha-D-ribose 1-diphosphate (R00190, EC 2.4.2.7). Catalysed by adenine phosphoribosyltransferase: C3V43_09665.
* ATP <=> 3',5'-Cyclic AMP. ATP <=> 3',5'-Cyclic AMP + Diphosphate (R00089, EC 4.6.1.1). Catalysed by adenylate cyclase: C3V43_10730.
* dATP <=> dADP. dATP + Pyruvate <=> dADP + Phosphoenolpyruvate (R01138, EC 2.7.1.40). Catalysed by pyruvate kinase: pyk.
* dADP <=> dAMP. ATP + dAMP <=> ADP + dADP (R01547, EC 2.7.4.3). Catalysed by adenylate kinase: C3V43_13945.
* dAMP <=> Deoxyadenosine. dAMP + H2O <=> Deoxyadenosine + Orthophosphate (R02088, EC 3.1.3.5). Catalysed by 5'-nucleotidase: C3V43_14465; 5'/3'-nucleotidase: C3V43_00525.
* Deoxyadenosine <=> Adenine. Deoxyadenosine + Orthophosphate <=> Adenine + 2-Deoxy-D-ribose 1-phosphate (R02557, EC 2.4.2.1). Catalysed by purine-nucleoside phosphorylase: C3V43_14180.
* ATP <=> dATP. ATP + Formate <=> dATP + CO2 + H2O (R11634, EC 1.1.98.6). Catalysed by ribonucleoside-triphosphate reductase (formate): C3V43_02585.
* L-Methionine <=> L-Methionine S-oxide. L-Methionine + Thioredoxin disulfide + H2O <=> L-Methionine S-oxide + Thioredoxin (R02025, EC 1.8.4.14). Catalysed by L-methionine (R)-S-oxide reductase: C3V43_13840.
* Cob(I)yrinate a,c diamide <=> Adenosyl cobyrinate a,c diamide. Cob(I)yrinate a,c diamide + ATP <=> Adenosyl cobyrinate a,c diamide + Triphosphate (R05220, EC 2.5.1.17). Catalysed by cob(I)alamin adenosyltransferase: C3V43_03150, C3V43_06555.
* 1-(5'-Phosphoribosyl)-5-amino-4-imidazolecarboxamide <=> 5-Amino-4-imidazolecarboxyamide. 1-(5'-Phosphoribosyl)-5-amino-4-imidazolecarboxamide + Diphosphate <=> 5-Amino-4-imidazolecarboxyamide + 5-Phospho-alpha-D-ribose 1-diphosphate (R04378, EC 2.4.2.7). Catalysed by adenine phosphoribosyltransferase: C3V43_09665.
* Hypoxanthine <=> Deoxyinosine. Deoxyinosine + Orthophosphate <=> Hypoxanthine + 2-Deoxy-D-ribose 1-phosphate (R02748, EC 2.4.2.1). Catalysed by purine-nucleoside phosphorylase: C3V43_14180.
* IMP <=> Hypoxanthine. IMP + Diphosphate <=> Hypoxanthine + 5-Phospho-alpha-D-ribose 1-diphosphate (R01132, EC 2.4.2.8). Catalysed by hypoxanthine phosphoribosyltransferase: hpt.
* Dimethylallyl diphosphate <=> tRNA containing 6-isopentenyladenosine. Dimethylallyl diphosphate + tRNA adenine <=> Diphosphate + tRNA containing 6-isopentenyladenosine (R01122, EC 2.5.1.75). Catalysed by tRNA dimethylallyltransferase: C3V43_05435, C3V43_11860.
* alpha-D-Glucose <=> D-Fructose (R00878, EC 5.3.1.5). Catalysed by xylose isomerase: xylA (C3V43_03100).
* D-Fructose <=> D-Fructose 6-phosphate. ATP + D-Fructose <=> ADP + D-Fructose 6-phosphate (R00760, EC 2.7.1.4). Catalysed by fructokinase: C3V43_08415, C3V43_12060.
* D-Fructose 1-phosphate <=> Glycerone phosphate. D-Fructose 1-phosphate <=> Glycerone phosphate + D-Glyceraldehyde (R02568, EC 4.1.2.13). Catalysed by fructose-bisphosphate aldolase, class II: fba.
* alpha-D-Glucose <=> beta-D-Glucose (R01602, EC 5.1.3.3). Catalysed by aldose 1-epimerase: C3V43_00325, C3V43_01970, C3V43_04830.
* beta-D-Glucose <=> beta-D-Glucose 6-phosphate. ATP + beta-D-Glucose <=> ADP + beta-D-Glucose 6-phosphate (R01600, EC 2.7.1.2). Catalysed by glucokinase: C3V43_00375, C3V43_05935, C3V43_06095.
* alpha-D-Glucose <=> Dextrin. Dextrin + H2O <=> D-Glucose + Dextrin (R01791, EC 3.2.1.3). Catalysed by glucan 1,4-alpha-glucosidase: C3V43_01375.
* CTP <=> CMP. CTP + H2O <=> CMP + Diphosphate (R00515, EC 3.6.1.-). Catalysed by nucleoside triphosphate pyrophosphatase: maf (C3V43_01610).
* CMP <=> Cytidine. CMP + H2O <=> Cytidine + Orthophosphate (R00511, EC 3.1.3.5, 3.1.3.-). Catalysed by 5'-nucleotidase: C3V43_14465; 5'/3'-nucleotidase: C3V43_00525; pyrimidine 5'-nucleotidase: C3V43_11410.
* Cytidine <=> Uridine. Cytidine + H2O <=> Uridine + Ammonia (R01878, EC 3.5.4.5). Catalysed by cytidine deaminase: cdd (C3V43_01380).
* CMP <=> Cytidine. ATP + Cytidine <=> ADP + CMP (R00513, EC 2.7.1.48). Catalysed by uridine kinase: C3V43_03785, C3V43_11140.
* CMP <=> Cytidine. UTP + Cytidine <=> UDP + CMP (R00516). Catalysed by uridine kinase: C3V43_03785, C3V43_11140.
* CMP <=> Cytidine. GTP + Cytidine <=> GDP + CMP (R00517, EC 2.7.1.48). Catalysed by uridine kinase: C3V43_03785, C3V43_11140.
* CMP <=> Cytidine. dATP + Cytidine <=> dADP + CMP (R01548). Catalysed by uridine kinase: C3V43_03785, C3V43_11140.
* CMP <=> Cytidine. dGTP + Cytidine <=> dGDP + CMP (R02091). Catalysed by uridine kinase: C3V43_03785, C3V43_11140.
* CMP <=> Cytidine. dCTP + Cytidine <=> dCDP + CMP (R02371). Catalysed by uridine kinase: C3V43_03785, C3V43_11140.
* CMP <=> Cytidine. dUTP + Cytidine <=> dUDP + CMP (R02372). Catalysed by uridine kinase: C3V43_03785, C3V43_11140.
* CDP <=> CMP. ATP + CMP <=> ADP + CDP (R00512, EC 2.7.4.25). Catalysed by CMP/dCMP kinase: C3V43_05830.
* dUMP <=> dCMP. dCMP + H2O <=> dUMP + Ammonia (R01663, EC 3.5.4.12). Catalysed by dCMP deaminase: C3V43_05205.
* dUTP <=> UTP. UTP + Formate <=> dUTP + CO2 + H2O (R11635, EC 1.1.98.6). Catalysed by ribonucleoside-triphosphate reductase (formate): C3V43_02585.
* CTP <=> dCTP. CTP + Formate <=> dCTP + CO2 + H2O (R11636, EC 1.1.98.6). Catalysed by ribonucleoside-triphosphate reductase (formate): C3V43_02585.
* Glutaconyl-1-CoA <=> Crotonoyl-CoA. Glutaconyl-1-CoA <=> Crotonoyl-CoA + CO2 (R03028, EC 1.3.8.6, 7.2.4.5). Catalysed by carboxybiotin decarboxylase: C3V43_01165, C3V43_01470.
* L-Serine <=> Dehydroalanine. L-Serine <=> Dehydroalanine + H2O (R00590, EC 4.3.1.17). Catalysed by L-serine dehydratase: C3V43_02315.
* L-Serine <=> 5,10-Methylenetetrahydromethanopterin. L-Serine + 5,6,7,8-Tetrahydromethanopterin <=> 5,10-Methylenetetrahydromethanopterin + Glycine + H2O (R09099, EC 2.1.2.1). Catalysed by glycine hydroxymethyltransferase: glyA.
* N-Acetyl-D-glucosamine <=> N-Acetyl-D-mannosamine (R01207, EC 5.1.3.8). Catalysed by N-acylglucosamine 2-epimerase: C3V43_10320.
* Chitobiose <=> N-Acetyl-D-glucosamine. Chitobiose + H2O <=> 2 N-Acetyl-D-glucosamine (R00022, EC 3.2.1.52). Catalysed by hexosaminidase: C3V43_05335, C3V43_08320, C3V43_08720, C3V43_10280.
* Hydroxyproline <=> L-1-Pyrroline-3-hydroxy-5-carboxylate. Hydroxyproline + NAD+ <=> L-1-Pyrroline-3-hydroxy-5-carboxylate + NADH + H+ (R03291, EC 1.5.1.2). Catalysed by pyrroline-5-carboxylate reductase: proC.
* Hydroxyproline <=> L-1-Pyrroline-3-hydroxy-5-carboxylate. Hydroxyproline + NADP+ <=> L-1-Pyrroline-3-hydroxy-5-carboxylate + NADPH + H+ (R03293, EC 1.5.1.2). Catalysed by pyrroline-5-carboxylate reductase: proC.
* alpha-D-Ribose 1-phosphate <=> D-Ribose 5-phosphate (R01057, EC 5.4.2.2). Catalysed by phosphoglucomutase: C3V43_13285.
* UMP <=> UTP. UTP + H2O <=> UMP + Diphosphate (R00662, EC 3.6.1.-). Catalysed by nucleoside triphosphate pyrophosphatase: maf.
* UMP <=> Uridine. UMP + H2O <=> Uridine + Orthophosphate (R00963, EC 3.1.3.5, 3.1.3.-). Catalysed by 5'-nucleotidase: C3V43_14465; 5'/3'-nucleotidase: C3V43_00525; pyrimidine 5'-nucleotidase: C3V43_11410.
* UMP <=> Uracil. UMP + Diphosphate <=> Uracil + 5-Phospho-alpha-D-ribose 1-diphosphate (R00966, EC 2.4.2.9). Catalysed by uracil phosphoribosyltransferase: C3V43_09105.
* UMP <=> Uridine. UTP + Uridine <=> UDP + UMP (R00967). Catalysed by uridine kinase: C3V43_03785, C3V43_11140.
* UMP <=> Uridine. GTP + Uridine <=> GDP + UMP (R00968, EC 2.7.1.48). Catalysed by uridine kinase: C3V43_03785, C3V43_11140.
* UMP <=> Uridine. ITP + Uridine <=> IDP + UMP (R00970). Catalysed by uridine kinase: C3V43_03785, C3V43_11140.
* UMP <=> Uridine. dGTP + Uridine <=> dGDP + UMP (R01880). Catalysed by uridine kinase: C3V43_03785, C3V43_11140.
* UMP <=> Uridine. dTTP + Uridine <=> dTDP + UMP (R02097). Catalysed by uridine kinase: C3V43_03785, C3V43_11140.
* UMP <=> Uridine. dCTP + Uridine <=> dCDP + UMP (R02327). Catalysed by uridine kinase: C3V43_03785, C3V43_11140.
* UMP <=> Uridine. dUTP + Uridine <=> dUDP + UMP (R02332). Catalysed by uridine kinase: C3V43_03785, C3V43_11140.
* Thiamin diphosphate <=> Thiamin monophosphate. Thiamin diphosphate + H2O <=> Thiamin monophosphate + Orthophosphate (R00615, EC 3.6.1.-). Catalysed by ribosome biogenesis GTPase / thiamine phosphate phosphatase: rsgA.
* Thiamin diphosphate <=> Thiamin triphosphate. Thiamin diphosphate + ADP <=> Thiamin triphosphate + AMP (R11319, EC 2.7.4.3). Catalysed by adenylate kinase: C3V43_13945.
* 1-Phosphatidyl-D-myo-inositol <=> Inositol 1-phosphate. 1-Phosphatidyl-D-myo-inositol + H2O <=> Inositol 1-phosphate + 1,2-Diacyl-sn-glycerol (R03332, EC 4.6.1.13). Catalysed by 1-phosphatidylinositol phosphodiesterase: C3V43_06100.
* Inositol 1-phosphate <=> myo-Inositol. Inositol 1-phosphate + H2O <=> myo-Inositol + Orthophosphate (R01185, EC 3.1.3.25). Catalysed by myo-inositol-1(or 4)-monophosphatase: C3V43_08180.
* 2-Polyprenyl-6-methoxy-1,4-benzoquinone <=> 2-Polyprenyl-3-methyl-6-methoxy-1,4-benzoquinone. 2-Polyprenyl-6-methoxy-1,4-benzoquinone + S-Adenosyl-L-methionine <=> 2-Polyprenyl-3-methyl-6-methoxy-1,4-benzoquinone + S-Adenosyl-L-homocysteine (R08774). Catalysed by demethylmenaquinone methyltransferase / 2-methoxy-6-polyprenyl-1,4-benzoquinol methylase: C3V43_13980.
* Links Ubiquinol and Ubiquinone. 2 Ubiquinol + Oxygen + 4 H+ <=> 2 Ubiquinone + 2 H2O + 4 H+ (R11325, EC 7.1.1.7). Catalysed by cytochrome bd ubiquinol oxidase subunit I: C3V43_13410; cytochrome bd ubiquinol oxidase subunit II: C3V43_13415.
* meso-2,6-Diaminoheptanedioate <=> UDP-N-acetylmuramoyl-L-alanyl-gamma-D-glutamyl-meso-2,6-diaminopimelate. ATP + UDP-N-acetylmuramoyl-L-alanyl-D-glutamate + meso-2,6-Diaminoheptanedioate <=> ADP + Orthophosphate + UDP-N-acetylmuramoyl-L-alanyl-gamma-D-glutamyl-meso-2,6-diaminopimelate (R02788, EC 6.3.2.13). Catalysed by UDP-N-acetylmuramoyl-L-alanyl-D-glutamate--2,6-diaminopimelate ligase: C3V43_10610.
* UDP-N-acetylmuramoyl-L-alanyl-gamma-D-glutamyl-meso-2,6-diaminopimelate <=> UDP-N-acetylmuramoyl-L-alanyl-D-glutamyl-6-carboxy-L-lysyl-D-alanyl-D-alanine. ATP + UDP-N-acetylmuramoyl-L-alanyl-gamma-D-glutamyl-meso-2,6-diaminopimelate + D-Alanyl-D-alanine <=> ADP + Orthophosphate + UDP-N-acetylmuramoyl-L-alanyl-D-glutamyl-6-carboxy-L-lysyl-D-alanyl-D-alanine (R04617, EC 6.3.2.10). Catalysed by Alr-MurF fusion protein: C3V43_11825; UDP-N-acetylmuramoyl-tripeptide--D-alanyl-D-alanine ligase: C3V43_11010.
* UDP-N-acetylmuramoyl-L-alanyl-D-glutamyl-6-carboxy-L-lysyl-D-alanyl-D-alanine <=> Undecaprenyl-diphospho-N-acetylmuramoyl-L-alanyl-D-glutamyl-meso-2,6-diaminopimeloyl-D-alanyl-D-alanine. UDP-N-acetylmuramoyl-L-alanyl-D-glutamyl-6-carboxy-L-lysyl-D-alanyl-D-alanine + di-trans,poly-cis-Undecaprenyl phosphate <=> UMP + Undecaprenyl-diphospho-N-acetylmuramoyl-L-alanyl-D-glutamyl-meso-2,6-diaminopimeloyl-D-alanyl-D-alanine (R05630, EC 2.7.8.13). Catalysed by phospho-N-acetylmuramoyl-pentapeptide-transferase: C3V43_10605.
* Undecaprenyl-diphospho-N-acetylmuramoyl-L-alanyl-D-glutamyl-meso-2,6-diaminopimeloyl-D-alanyl-D-alanine <=> Undecaprenyl-diphospho-N-acetylmuramoyl-(N-acetylglucosamine)-L-alanyl-D-glutamyl-meso-2,6-diaminopimeloyl-D-alanyl-D-alanine. Undecaprenyl-diphospho-N-acetylmuramoyl-L-alanyl-D-glutamyl-meso-2,6-diaminopimeloyl-D-alanyl-D-alanine + UDP-N-acetyl-alpha-D-glucosamine <=> Undecaprenyl-diphospho-N-acetylmuramoyl-(N-acetylglucosamine)-L-alanyl-D-glutamyl-meso-2,6-diaminopimeloyl-D-alanyl-D-alanine + UDP (R05032, EC 2.4.1.227). Catalysed by UDP-N-acetylglucosamine--N-acetylmuramyl-(pentapeptide) pyrophosphoryl-undecaprenol N-acetylglucosamine transferase: murG (C3V43_10590).
* Sucrose <=> D-Glucose + D-Fructose. Sucrose + H2O <=> D-Fructose + D-Glucose (R00801, EC 3.2.1.26). Catalysed by beta-fructofuranosidase: C3V43_12045.
* Cellobiose <=> D-Glucose. Cellobiose + H2O <=> 2 D-Glucose (R00306, EC 3.2.1.21). Catalysed by beta-glucosidase: C3V43_02360, C3V43_06900, C3V43_08985, C3V43_10240, C3V43_10245, C3V43_10840.
* Cellobiose <=> D-Glucose 1-phosphate. Cellobiose + Orthophosphate <=> D-Glucose 1-phosphate + D-Glucose (R00952, EC 2.4.1.20). Catalysed by cellobiose phosphorylase: C3V43_14515.
* Cellulose <=> Cellodextrin. Cellulose + H2O <=> Cellulose + Cellodextrin (R11307, EC 3.2.1.4). Catalysed by endoglucanase: C3V43_06930, C3V43_09680, C3V43_11895.
